Pyrimidine metabolism in an organism or community that the file does not name
Subsystem of iHQW-TK (6) (AlCenme1/SM-GSMM-H.walsbyi), a genome-scale metabolic model of an organism or community that the file does not name. It holds 5 reactions and 4 genes.
The model file names no subsystems; reactions are grouped by the subsystem or pathway that their identifiers have in BiGG, VMH, KEGG or MetaCyc, so a group may be only a fragment of its pathway.

- CTP + H2O + H+ → Ammonium + UTP in the cytosol. DCTP deaminase (EC 3.5.4.13), encoded by WP_011570566.1.
- H2O + UTP → H+ + Phosphate + UDP in the cytosol. Nucleoside-triphosphatase (UTP) (EC 3.1.3.2, 3.6.1.15, 3.6.1.39, 3.6.1.5), encoded by WP_048066926.1.
- 5,6-dihydrouracil + H2O → N-Carbamoyl-beta-alanine + H+ in the cytosol. Dihydropyrimidinase (EC 3.5.2.2), encoded by WP_011571207.1.
- H+ + IDP + Phosphoenolpyruvate → ITP + Pyruvate in the cytosol. Pyruvate kinase(5) (EC 2.7.1.40), encoded by WP_011570853.1.
- DUMP + H+ + 5,10-Methylenetetrahydrofolate + Nicotinamide adenine dinucleotide phosphate - reduced → DTMP + Nicotinamide adenine dinucleotide phosphate + 5,6,7,8-Tetrahydrofolate in the cytosol. Thymidylate synthase (FAD dependent) (EC 2.1.1.148), no gene assigned.

Genes: WP_011570566.1, WP_011571207.1, WP_048066926.1, WP_011570853.1